Histidine metabolism - Escherichia coli 55989 (EAEC)
KEGG pathway eck00340
Organism: Escherichia coli 55989 (EAEC) (Prokaryotes > Bacteria > Enterobacteria > Escherichia)
Genes are placed on KEGG's reference pathway by orthology. The organism may not use every step.
Class: Metabolism > Amino acid metabolism

Histidine biosynthesis, PRPP => histidine (module M00026, complete in this genome):
1) 5-Phospho-alpha-D-ribose 1-diphosphate <=> 1-(5-Phospho-D-ribosyl)-ATP. 1-(5-Phospho-D-ribosyl)-ATP + Diphosphate <=> ATP + 5-Phospho-alpha-D-ribose 1-diphosphate (R01071, EC 2.4.2.17). Catalysed by ATP phosphoribosyltransferase: hisG (EC55989_2278).
2) 1-(5-Phospho-D-ribosyl)-ATP => Phosphoribosyl-AMP. 1-(5-Phospho-D-ribosyl)-ATP + H2O <=> Phosphoribosyl-AMP + Diphosphate (R04035, EC 3.6.1.31). Catalysed by phosphoribosyl-AMP cyclohydrolase / phosphoribosyl-ATP pyrophosphohydrolase: hisI (EC55989_2285).
3) Phosphoribosyl-AMP => 5-(5-Phospho-D-ribosylaminoformimino)-1-(5-phosphoribosyl)-imidazole-4-carboxamide. Phosphoribosyl-AMP + H2O <=> 5-(5-Phospho-D-ribosylaminoformimino)-1-(5-phosphoribosyl)-imidazole-4-carboxamide (R04037, EC 3.5.4.19). Catalysed by phosphoribosyl-AMP cyclohydrolase / phosphoribosyl-ATP pyrophosphohydrolase: hisI.
4) 5-(5-Phospho-D-ribosylaminoformimino)-1-(5-phosphoribosyl)-imidazole-4-carboxamide <=> N-(5'-Phospho-D-1'-ribulosylformimino)-5-amino-1-(5''-phospho-D-ribosyl)-4-imidazolecarboxamide (R04640, EC 5.3.1.16). Catalysed by phosphoribosylformimino-5-aminoimidazole carboxamide ribotide isomerase: hisA (EC55989_2283).
5) N-(5'-Phospho-D-1'-ribulosylformimino)-5-amino-1-(5''-phospho-D-ribosyl)-4-imidazolecarboxamide => D-erythro-1-(Imidazol-4-yl)glycerol 3-phosphate. N-(5'-Phospho-D-1'-ribulosylformimino)-5-amino-1-(5''-phospho-D-ribosyl)-4-imidazolecarboxamide + L-Glutamine <=> D-erythro-1-(Imidazol-4-yl)glycerol 3-phosphate + 1-(5'-Phosphoribosyl)-5-amino-4-imidazolecarboxamide + L-Glutamate (R04558, EC 4.3.2.10). Catalysed by imidazole glycerol-phosphate synthase subunit HisF: hisF (EC55989_2284); imidazole glycerol-phosphate synthase subunit HisH: hisH (EC55989_2282).
6) D-erythro-1-(Imidazol-4-yl)glycerol 3-phosphate => 3-(Imidazol-4-yl)-2-oxopropyl phosphate. D-erythro-1-(Imidazol-4-yl)glycerol 3-phosphate <=> 3-(Imidazol-4-yl)-2-oxopropyl phosphate + H2O (R03457, EC 4.2.1.19). Catalysed by imidazoleglycerol-phosphate dehydratase / histidinol-phosphatase: hisB (EC55989_2281).
7) 3-(Imidazol-4-yl)-2-oxopropyl phosphate <=> L-Histidinol phosphate. L-Histidinol phosphate + 2-Oxoglutarate <=> 3-(Imidazol-4-yl)-2-oxopropyl phosphate + L-Glutamate (R03243, EC 2.6.1.9). Catalysed by histidinol-phosphate aminotransferase: hisC (EC55989_2280).
8) L-Histidinol phosphate => L-Histidinol. L-Histidinol phosphate + H2O <=> L-Histidinol + Orthophosphate (R03013, EC 3.1.3.15). Catalysed by imidazoleglycerol-phosphate dehydratase / histidinol-phosphatase: hisB.
9) L-Histidinol => L-Histidinal. L-Histidinol + NAD+ <=> L-Histidinal + NADH + H+ (R03012, EC 1.1.1.23). Catalysed by histidinol dehydrogenase: hisD (EC55989_2279).
10) L-Histidinal => L-Histidine. L-Histidinal + H2O + NAD+ <=> L-Histidine + NADH + H+ (R01163, EC 1.1.1.23). Catalysed by histidinol dehydrogenase: hisD.

Further reactions:
* L-Glutamate + L-Cysteine => gamma-L-Glutamyl-L-cysteine. ATP + L-Glutamate + L-Cysteine <=> ADP + Orthophosphate + gamma-L-Glutamyl-L-cysteine (R00894, EC 6.3.2.2). Catalysed by glutamate---cysteine ligase: gshA (EC55989_2955).

Modules complete in this genome:
* Histidine biosynthesis, PRPP => histidine (M00026)
